One subsystem of SRR9274652.asm1 (Gibbons-Lab/2021_microbiome_course_data), a genome-scale metabolic model of an organism or community that the file does not name: 6 reactions and 4 genes.
The model file names no subsystems; reactions are grouped by the subsystem or pathway that their identifiers have in BiGG, VMH, KEGG or MetaCyc, so a group may be only a fragment of its pathway.

1. Alpha amylase, EC 3.2.1.1
   Starch → Dextrin  (extracellular space)
   Genes: k141_31_1

2. Arabinose reductase, EC 1.1.1.2, 1.1.1.21
   L-Arabinose + H+ + NADPH ⇌ L Arabinitol + NADP+  (cytosol)
   Genes: k141_28_254

3. Gluconokinase, EC 2.7.1.12
   ATP + D Gluconate ⇌ 6-Phospho-D-gluconate + ADP + H+  (cytosol)

4. Methyl cis aconitase
   2-Methylcitrate ⇌ Methylisocitrate  (cytosol)

5. Maltodextrin glucosidase  dextrin
   Dextrin + 2 H2O → 2 D-Glucose  (cytosol)
   Genes: k141_11_36

6. Tartrate decarboxylase, EC 4.1.1.73
   H+ + L-tartrate → CO2 + (R)-Glycerate  (cytosol)
   Genes: k141_14_21

Subsystem: Carbohydrates and related molecules